Exchange and demand reactions in Psychrobacter sp.
Subsystem of Psychrobacter_sp__S38_bc33__testmultiplegenomes_RAST_fbamodel_SEED_model (TheMEMOLab/SalmonMicrobialGenomeAtlas_SMGA), a genome-scale metabolic model of Psychrobacter sp.. It holds 93 reactions.

Boundary reactions, extracellular_0, both ways: Ornithine; H+; 4-Hydroxybenzoate; L-methionine R-oxide; Pb; PPi; Putrescine; L-Proline; Na+; Cd2+; Cbl; L-Glutamate; Ubiquinone-8; Ubiquinol-8; Urea; Ca2+; Cu2+; L-Leucine; Cys-Gly; (R)-3-Hydroxybutanoate; NH3; Ni2+; Nicotinamide ribonucleotide; Phosphate; L-Methionine; Zn2+; L-Histidine; Spermidine; Carnitine; D-Methionine; L-Aspartate; L-Alanine; Gly-Cys; L-Lysine; Vitamin B12r; Heme; D-Alanine; Glycine; Mg; K+; Acetoacetate; Butyrate; L-Lactate; Sulfate; fe3; BET; Mn2+; Co2+; L-Methionine S-oxide; Hg2+; H2S2O3; L-Isoleucine; O2; Vitamin B12; Choline; Uracil; L-Valine; Methanol; Thymine; L-Cystine; Ciliatine; Calomide; Ala-Ala; Arsenite; Enterobactin; Fe-enterochlin; CO2; Methane; H2; H2O; Folate; Pyridoxal; L-Asparagine; Thiamin; Riboflavin; L-Phenylalanine; L-Arginine; BIOT; S-Adenosyl-L-methionine; L-Cysteine; L-Glutamine; Niacin; L-Tryptophan; L-Tyrosine; L-Threonine; PAN; L-Serine; D-Glucose; Myristic acid; 1,2-Diacyl-sn-glycerol dioctadecanoyl; Cl-.

Boundary reactions, cytosol_0, both ways: S-Adenosyl-4-methylthio-2-oxobutanoate; Biomass.